Organism: Escherichia coli str. K-12 substr. MG1655
Category: Metabolite Pathway / Metabolic

Summary
Galactose can be synthesized through two pathways: melibiose degradation involving an alpha galactosidase and lactose degradation involving a beta galactosidase. Melibiose is first transported inside the cell through the melibiose:Li+/Na+/H+ symporter. Once inside the cell, melibiose is degraded through alpha galactosidase into an alpha-D-galactose and a beta-D-glucose. The beta-D-glucose is phosphorylated by a glucokinase to produce a beta-D-glucose-6-phosphate which can spontaneously be turned into a alpha D glucose 6 phosphate. This alpha D-glucose-6-phosphate is metabolized into a glucose -1-phosphate through a phosphoglucomutase-1. The glucose -1-phosphate is transformed into a uridine diphosphate glucose through UTP--glucose-1-phosphate uridylyltransferase. The product, uridine diphosphate glucose, can undergo a reversible reaction in which it can be turned into uridine diphosphategalactose through an UDP-glucose 4-epimerase. Galactose can also be produced by lactose degradation involving a lactose permease to uptake lactose from the environment and a beta-galactosidase to turn lactose into Beta-D-galactose. Beta-D-galactose can also be uptaken from the environment through a galactose proton symporter. Galactose is degraded through the following process: Beta-D-galactose is introduced into the cytoplasm through a galactose proton symporter, or it can be synthesized from an alpha lactose that is introduced into the cytoplasm through a lactose permease. Alpha lactose interacts with water through a beta-galactosidase resulting in a beta-D-glucose and beta-D-galactose. Beta-D-galactose is isomerized into D-galactose. D-Galactose undergoes phosphorylation through a galactokinase, hence producing galactose 1 phosphate. On the other side of the pathway, a gluose-1-phosphate (product of the interaction of alpha-D-glucose 6-phosphate with a phosphoglucomutase resulting in a alpha-D-glucose-1-phosphate, an isomer of Glucose 1-phosphate, or an isomer of Beta-D-glucose 1-phosphate) interacts with UTP and a hydrogen ion in order to produce a uridine diphosphate glucose. This is followed by the interaction of galactose-1-phosphate with an established amount of uridine diphosphate glucose through a galactose-1-phosphate uridylyltransferase, which in turn output a glucose-1-phosphate and a uridine diphosphate galactose. The glucose -1-phosphate is transformed into a uridine diphosphate glucose through UTP--glucose-1-phosphate uridylyltransferase. The product, uridine diphosphate glucose, can undergo a reversible reaction in which it can be turned into uridine diphosphategalactose through an UDP-glucose 4-epimerase, and so the cycle can keep going as long as more lactose or galactose is imported into the cell

References
PMID 3158881, PMID 8905232, PMID 9278503, PMID 6313347, PMID 17126292, PMID 9097039, PMID 16738553, PMID 1530890

Pathway: Galactose Metabolism (SMP0410534)